Alginate biosynthesis in an organism or community that the file does not name
Subsystem of universal_model_io (krotlkpt/D_glgC_FBA), a genome-scale metabolic model of an organism or community that the file does not name. It holds 32 reactions.
The model file names no subsystems; reactions are grouped by the subsystem or pathway that their identifiers have in BiGG, VMH, KEGG or MetaCyc, so a group may be only a fragment of its pathway.

reaction | equation | compartment | EC | gene rule | PMID
GDP mannose 6 dehydrogenase | GDP-D-mannose + H2O + 2 NAD+ -> GDP D mannuronate + 3 H+ + 2 NADH | cytosol | - | - | -
Prealginate biosynthesis from KT2440 | 5 GDP D mannuronate [cytosol] + H2O [cytosol] -> 5 GDP C10H12N5O11P2 [cytosol] + 5 H+ [compartment p] + Prealginate KT2440 beta 1 4 linked copolymers of beta D mannuronic acid 5 units [compartment p] | several | - | - | -
O Acetylation of Alginate  2 units   acetyl coa dependent | 2 Acetyl-CoA [cytosol] + Prealginate KT2440 beta 1 4 linked copolymers of beta D mannuronic acid 5 units [compartment p] -> 2 CoA [cytosol] + Polymer 5 units of D mannuronate 2 units acetylated [compartment p] | several | - | - | -
Alginate C5 mannuronate epimerase | Polymer 5 units of D mannuronate 2 units acetylated -> Alginate 2 units of acetylated D mannuronate and 3 units ofL guluronate | compartment p | - | - | -
Alginate secretion  AlgE dependent | Alginate 2 units of acetylated D mannuronate and 3 units ofL guluronate [compartment p] -> Alginate 2 units of acetylated D mannuronate and 3 units ofL guluronate [extracellular space] | several | - | - | -
O Acetylation of Alginate  4 units   acetyl coa dependent | 4 Acetyl-CoA [cytosol] + Prealginate KT2440 beta 1 4 linked copolymers of beta D mannuronic acid 5 units [compartment p] -> 4 CoA [cytosol] + Polymer 5 units of D mannuronate 4 units acetylated [compartment p] | several | - | - | -
Alginate C5 mannuronate epimerase | Polymer 5 units of D mannuronate 4 units acetylated -> Alginate 4 units of acetylated D mannuronate and one unit ofL guluronate | compartment p | - | - | -
Alginate secretion  AlgE dependent | Alginate 4 units of acetylated D mannuronate and one unit ofL guluronate [compartment p] -> Alginate 4 units of acetylated D mannuronate and one unit ofL guluronate [extracellular space] | several | - | - | -
O Acetylation of Alginate  5 units   acetyl coa dependent | 5 Acetyl-CoA [cytosol] + Prealginate KT2440 beta 1 4 linked copolymers of beta D mannuronic acid 5 units [compartment p] -> Alginate 5 units of D mannuronate completelly acetylated [compartment p] + 5 CoA [cytosol] | several | - | - | -
Alginate secretion  AlgE dependent | Alginate 5 units of D mannuronate completelly acetylated [compartment p] -> Alginate 5 units of D mannuronate completelly acetylated [extracellular space] | several | - | - | -
Alginate C5 mannuronate epimerase | Prealginate KT2440 beta 1 4 linked copolymers of beta D mannuronic acid 5 units -> Beta 1 4 glycosidic 4 beta D mannuronic 1L guluronic acid | compartment p | - | - | -
Alginate secretion  AlgE dependent | Beta 1 4 glycosidic 4 beta D mannuronic 1L guluronic acid [compartment p] -> Beta 1 4 glycosidic 4 beta D mannuronic 1L guluronic acid [extracellular space] | several | - | - | -
Alginate C5 mannuronate epimerase | Prealginate KT2440 beta 1 4 linked copolymers of beta D mannuronic acid 5 units -> Beta 1 4 glycosidic 3 beta D mannuronic 2L guluronic acid | compartment p | - | - | -
Alginate secretion  AlgE dependent | Beta 1 4 glycosidic 3 beta D mannuronic 2L guluronic acid [compartment p] -> Beta 1 4 glycosidic 3 beta D mannuronic 2L guluronic acid [extracellular space] | several | - | - | -
O Acetylation of Alginate  2 units   acetyl coa dependent | Acetyl-CoA [cytosol] + Prealginate KT2440 beta 1 4 linked copolymers of beta D mannuronic acid 5 units [compartment p] -> CoA [cytosol] + Polymer 5 units of D mannuronate 1units acetylated [compartment p] | several | - | - | -
Alginate C5 mannuronate epimerase | Polymer 5 units of D mannuronate 1units acetylated -> Alginate 1 units of acetylated D mannuronate and 4 units ofL guluronate | compartment p | - | - | -
Alginate secretion  AlgE dependent | Alginate 1 units of acetylated D mannuronate and 4 units ofL guluronate [compartment p] -> Alginate 1 units of acetylated D mannuronate and 4 units ofL guluronate [extracellular space] | several | - | - | -
O Acetylation of Alginate  3 units   acetyl coa dependent | 3 Acetyl-CoA [cytosol] + Prealginate KT2440 beta 1 4 linked copolymers of beta D mannuronic acid 5 units [compartment p] -> 3 CoA [cytosol] + Polymer 5 units of D mannuronate 3 units acetylated [compartment p] | several | - | - | -
Alginate C5 mannuronate epimerase | Polymer 5 units of D mannuronate 3 units acetylated -> Alginate 3 units of acetylated D mannuronate and 2 units ofL guluronate | compartment p | - | - | -
Alginate secretion  AlgE dependent | Alginate 3 units of acetylated D mannuronate and 2 units ofL guluronate [compartment p] -> Alginate 3 units of acetylated D mannuronate and 2 units ofL guluronate [extracellular space] | several | - | - | -
Alginate C5 mannuronate epimerase | Prealginate KT2440 beta 1 4 linked copolymers of beta D mannuronic acid 5 units -> Beta 1 4 glycosidic 2 beta D mannuronic 3L guluronic acid | compartment p | - | - | -
Alginate secretion  AlgE dependent | Beta 1 4 glycosidic 2 beta D mannuronic 3L guluronic acid [compartment p] -> Beta 1 4 glycosidic 2 beta D mannuronic 3L guluronic acid [extracellular space] | several | - | - | -
Alginate C5 mannuronate epimerase | Prealginate KT2440 beta 1 4 linked copolymers of beta D mannuronic acid 5 units -> Beta 1 4 glycosidic 1 beta D mannuronic 4L guluronic acid | compartment p | - | - | -
Alginate secretion  AlgE dependent | Beta 1 4 glycosidic 1 beta D mannuronic 4L guluronic acid [compartment p] -> Beta 1 4 glycosidic 1 beta D mannuronic 4L guluronic acid [extracellular space] | several | - | - | -
Alginate C5 mannuronate epimerase | Prealginate KT2440 beta 1 4 linked copolymers of beta D mannuronic acid 5 units -> Prealginate KT2440 beta 1 4 linked copolymers of bL guluronic acid 5 units | compartment p | - | - | -
Alginate secretion  AlgE dependent | Prealginate KT2440 beta 1 4 linked copolymers of bL guluronic acid 5 units [compartment p] -> Prealginate KT2440 beta 1 4 linked copolymers of bL guluronic acid 5 units [extracellular space] | several | - | - | -
Alginate lyase | 4 H2O + Prealginate KT2440 beta 1 4 linked copolymers of beta D mannuronic acid 5 units -> 5 D Mannuronate | compartment p | - | - | -
Alginate secretion  AlgE dependent | D Mannuronate [compartment p] -> D Mannuronate [extracellular space] | several | - | - | -
Alginate lyase | H2O + Prealginate KT2440 beta 1 4 linked copolymers of beta D mannuronic acid 5 units -> Dimmer of D mannuronate + Trimmer of D mannuronate | compartment p | - | - | -
Alginate secretion  AlgE dependent | Dimmer of D mannuronate [compartment p] -> Dimmer of D mannuronate [extracellular space] | several | - | - | -
Alginate secretion  AlgE dependent | Trimmer of D mannuronate [compartment p] -> Trimmer of D mannuronate [extracellular space] | several | - | - | -
GDP 4 dehydro 6 deoxy D mannose reductase | GDP-4-dehydro-6-deoxy-D-mannose + H+ + NADPH -> GDP D rhamnose + NADP+ | cytosol | - | - | -